Galactose metabolism in Escherichia coli H730
Subsystem of AGORA2 Escherichia coli H730, a genome-scale metabolic model of Escherichia coli H730, version 2.01. It holds 13 reactions and 18 genes.

1. 2-dehydro-3-deoxy-6-phosphogalactonate aldolase, EC 4.1.2.21
   2-Dehydro-3-deoxy-D-galactonate 6-phosphate ⇌ Glyceraldehyde 3-phosphate + Pyruvate  (cytosol)
   Genes: ESSG_RS10895 or ESSG_RS14095
   MetaNetX MNXR55208

2. Tagatose-bisphosphate aldolase, EC 4.1.2.40
   D-Tagatose 1,6-biphosphate ⇌ Dihydroxyacetone phosphate + Glyceraldehyde 3-phosphate  (cytosol)
   Genes: ESSG_RS13715
   MetaNetX MNXR51075

3. galactose-6-phosphate isomerase, EC 5.3.1.26
   6-Phospho-D-galactose ⇌ D-Tagatose 6-phosphate  (cytosol)
   Genes: ESSG_RS21935 or WP_000151748.1
   MetaNetX MNXR55526

4. Galactitol-1-phosphate dehydrogenase, EC 1.1.1.251
   Galactitol 1-phosphate + Nicotinamide adenine dinucleotide ⇌ proton + Nicotinamide adenine dinucleotide - reduced + D-Tagatose 6-phosphate  (cytosol)
   Genes: (ESSG_RS15435 or WP_064717284.1) or (ESSG_RS15435 or WP_064717284.1)
   MetaNetX MNXR2713

5. galactonate dehydratase, EC 4.2.1.6
   D-Galactonate → 2-Dehydro-3-deoxy-D-galactonate + Water  (cytosol)
   Genes: ESSG_RS10900 or ESSG_RS10900
   MetaNetX MNXR2500

6. galactitol-1-phosphate:NAD+ oxidoreductase
   Galactitol 1-phosphate + Nicotinamide adenine dinucleotide ⇌ L-Tagatose 6-phosphate + Nicotinamide adenine dinucleotide - reduced  (cytosol)
   Genes: WP_064717284.1 or ESSG_RS15435

7. 3-Ketolactose galactohydrolase
   3-Ketolactose + Water ⇌ 3-Keto-beta-D-galactose + beta D-glucose  (cytosol)
   Genes: ESSG_RS20540

8. b-galactosidase, EC 3.2.1.23
   Water + Lactose → D-Galactose + D-glucose  (cytosol)
   Genes: ESSG_RS20540 or ESSG_RS20540
   MetaNetX MNXR93705

9. Galactokinase, EC 2.7.1.6
   ATP + D-Galactose → ADP + D-galactopyranose 1-phosphate + proton  (cytosol)
   Genes: WP_000053415.1 or ESSG_RS18710
   MetaNetX MNXR32659

10. Galactose-1-Phosphate Uridylyltransferase, EC 2.7.7.10, 2.7.7.64
   D-galactopyranose 1-phosphate + proton + UTP ⇌ Diphosphate + UDP-D-galactose(2-)  (cytosol)
   Genes: ESSG_RS18705 or WP_000191497.1
   Rhea 14212; KEGG R00502; MetaNetX MNXR100014

11. UDPglucose 4-Epimerase, EC 5.1.3.2
   UDPglucose ⇌ UDP-D-galactose(2-)  (cytosol)
   Genes: WP_001265438.1 or ESSG_RS18700
   KEGG R00291; MetaNetX MNXR105057

12. UDPglucose-Hexose-1-Phosphate Uridylyltransferase, EC 2.7.7.12
   D-galactopyranose 1-phosphate + UDPglucose ⇌ D-Glucose 1-phosphate + UDP-D-galactose(2-)  (cytosol)
   KEGG R00955; MetaNetX MNXR105090

13. UTP-Glucose-1-Phosphate Uridylyltransferase, EC 2.7.7.9
   D-Glucose 1-phosphate + proton + UTP ⇌ Diphosphate + UDPglucose  (cytosol)
   Genes: ESSG_RS15955 or WP_000718995.1 or ESSG_RS15230
   MetaNetX MNXR69105